Pyrimidine synthesis in Lactobacillus crispatus CTV 05
Subsystem of AGORA2 Lactobacillus crispatus CTV 05, a genome-scale metabolic model of Lactobacillus crispatus CTV 05, version 2.01. It holds 9 reactions and 19 genes.
Reactions are grouped by the subsystem they have in other AGORA2 strains.

1. Carbamoyl-Phosphate Synthase (Glutamine-Hydrolysing) (CBPS), EC 6.3.5.5
   2 ATP + L-glutamine + H2O + Bicarbonate => 2 ADP + Carbamoyl phosphate + L-glutamate + 2 H+ + phosphate  (cytoplasm)
   Genes: (LBKG_RS08630 or LBKG_RS03990) and (LBKG_RS08635 or LBKG_RS03995)

2. aspartate carbamoyltransferase (ASPCT), EC 2.1.3.2
   L-aspartate + Carbamoyl phosphate => N-Carbamoyl-L-aspartate + H+ + phosphate  (cytoplasm)
   Genes: WP_005728145.1 or LBKG_RS08620

3. Dihydroorotase (DHORTS), EC 3.5.2.3
   (S)-dihydroorotate + H2O <=> N-Carbamoyl-L-aspartate + H+  (cytoplasm)
   Genes: WP_005728147.1 or LBKG_RS08625

4. CTP Synthase (Glutamine) (CTPS2), EC 6.3.4.2
   ATP + L-glutamine + H2O + UTP => ADP + CTP + L-glutamate + 2 H+ + phosphate  (cytoplasm)

5. dihydoorotic acid dehydrogenase (quinone8) (DHORD2), EC 1.3.5.2
   (S)-dihydroorotate + Ubiquinone-8 => Orotate + Ubiquinol-8  (cytoplasm)
   Genes: (unknown gene and LBKG_RS08610) or WP_005718612.1

6. Orotidine-5-phosphate pyrophosphate phosphoribosyltransferase (OROTPT), EC 2.4.2.10
   Orotate + 5-Phospho-alpha-D-ribose 1-diphosphate => Orotidine 5-phosphate + Diphosphate  (cytoplasm)
   Genes: pyrE [WP_005721958.1] or LBKG_RS08600

7. Orotidine-5-Phosphate Decarboxylase (OMPDC), EC 4.1.1.23
   H+ + Orotidine 5-phosphate => CO2 + UMP  (cytoplasm)
   Genes: pyrF [WP_005726123.1] or LBKG_RS08605

8. dihydroorotic acid (menaquinone-8) (DHORD5), EC 1.3.5.2
   (S)-dihydroorotate + Menaquinone 8 => Menaquinol 8 + Orotate  (cytoplasm)
   Genes: (unknown gene and LBKG_RS08610) or WP_005718612.1

9. yUMP synthetase (YUMPS), EC 4.2.1.70
   alpha-D-Ribose 5-phosphate + uracil <=> H2O + Pseudouridine 5-phosphate  (cytoplasm)
   Genes: (LBKG_RS08105 and unknown gene) or (LBKG_RS04845 and unknown gene and LBKG_RS03985 and unknown gene and (E6A57_RS05145 [WP_005720172.1] or LBKG_RS03100) and unknown gene)

Genes: WP_005728145.1, LBKG_RS08620, LBKG_RS08630, LBKG_RS03990, LBKG_RS08635, LBKG_RS03995, LBKG_RS08610, WP_005718612.1, WP_005728147.1, LBKG_RS08625, pyrF, LBKG_RS08605, pyrE, LBKG_RS08600, LBKG_RS08105, LBKG_RS04845, LBKG_RS03985, E6A57_RS05145, LBKG_RS03100